One subsystem of Lactobacillus paracasei subsp. paracasei Lpp46 (Tjmoutinho/Lactobacillus), a genome-scale metabolic model of Lacticaseibacillus paracasei subsp. paracasei Lpp46: 20 reactions and 22 genes.
The model file names no subsystems; reactions are grouped by the subsystem or pathway that their identifiers have in BiGG, VMH, KEGG or MetaCyc, so a group may be only a fragment of its pathway.

1. ATP:L-aspartate 4-phosphotransferase, EC 2.7.2.4
   ATP + L-Aspartate <-> ADP + 4-Phospho-L-aspartate  (cytosol)
   Genes: 1256222_._3_._peg_._1620 or 1256222_._3_._peg_._263

2. L-Aspartate-4-semialdehyde:NADP+ oxidoreductase (phosphorylating), EC 1.2.1.11
   NADPH + H+ + 4-Phospho-L-aspartate -> NADP + Phosphate + L-Aspartate4-semialdehyde  (cytosol)
   Genes: 1256222_._3_._peg_._261 or 1256222_._3_._peg_._261

3. L-Homoserine:NAD+ oxidoreductase, EC 1.1.1.3
   NAD + L-Homoserine <-> NADH + H+ + L-Aspartate4-semialdehyde  (cytosol)
   Genes: 1256222_._3_._peg_._1621 or 1256222_._3_._peg_._1621

4. L-Homoserine:NADP+ oxidoreductase, EC 1.1.1.3
   NADP + L-Homoserine <-> NADPH + H+ + L-Aspartate4-semialdehyde  (cytosol)
   Genes: 1256222_._3_._peg_._1621 or 1256222_._3_._peg_._1621

5. ATP:(R)-glycerate 3-phosphotransferase, EC 2.7.1.31
   ATP + Glycerate <-> ADP + H+ + 3-Phosphoglycerate  (cytosol)
   Genes: 1256222_._3_._peg_._2733

6. 3-Phospho-D-glycerate:NAD+ 2-oxidoreductase, EC 1.1.1.95
   NAD + 3-Phosphoglycerate <-> NADH + H+ + 3-Phosphonooxypyruvate  (cytosol)
   Genes: 1256222_._3_._peg_._1105

7. D-Glycerate:NADP+ 2-oxidoreductase, EC 1.1.1.79, 1.1.1.81
   NADP + Glycerate <-> NADPH + H+ + Hydroxypyruvate  (cytosol)
   Genes: 1256222_._3_._peg_._2886 or 1256222_._3_._peg_._2886

8. D-Glycerate:NAD+ 2-oxidoreductase, EC 1.1.1.26, 1.1.1.29, 1.1.1.81
   NAD + Glycerate <-> NADH + H+ + Hydroxypyruvate  (cytosol)
   Genes: 1256222_._3_._peg_._2886 or 1256222_._3_._peg_._2886 or 1256222_._3_._peg_._2886

9. ATP:L-homoserine O-phosphotransferase, EC 2.7.1.39
   ATP + L-Homoserine <-> ADP + H+ + O-Phospho-L-homoserine  (cytosol)
   Genes: 1256222_._3_._peg_._1623

10. O-phospho-L-homoserine phosphate-lyase (adding water;L-threonine-forming), EC 4.2.3.1, 4.2.99.2
   H2O + O-Phospho-L-homoserine -> Phosphate + L-Threonine  (cytosol)
   Genes: 1256222_._3_._peg_._1622

11. L-threonine ammonia-lyase (2-oxobutanoate-forming), EC 4.3.1.19
   L-Threonine -> NH3 + 2-Oxobutyrate  (cytosol)
   Genes: 1256222_._3_._peg_._2302

12. L-Arginine:glycine amidinotransferase, EC 2.1.4.1
   Glycine + L-Arginine <-> Ornithine + Glycocyamine  (cytosol)
   Genes: 1256222_._3_._peg_._166 or 1256222_._3_._peg_._2478

13. rxn12191, EC 1.1.1.-, 1.1.1.1
   NADP + Choline <-> NADPH + H+ + Betaine aldehyde  (cytosol)
   Genes: 1256222_._3_._peg_._2047 or 1256222_._3_._peg_._57

14. choline dehydrogenase, EC 1.1.1.1
   NAD + Choline <-> NADH + H+ + Betaine aldehyde  (cytosol)
   Genes: 1256222_._3_._peg_._2047 or 1256222_._3_._peg_._57

15. L-cystathionine cysteine-lyase (deaminating; 2-oxobutanoate-forming), EC 4.4.1.1
   H2O + Cystathionine -> NH3 + L-Cysteine + 2-Oxobutyrate  (cytosol)
   Genes: 1256222_._3_._peg_._2753

16. L-serine ammonia-lyase, EC 4.2.1.13, 4.3.1.17, 4.3.1.19
   L-Serine -> NH3 + Pyruvate  (cytosol)
   Genes: 1256222_._3_._peg_._417 and 1256222_._3_._peg_._418

17. dihydrolipoylprotein:NAD+ oxidoreductase, EC 1.8.1.4
   NAD + Dihydrolipolprotein <-> NADH + H+ + Lipoylprotein  (cytosol)
   Genes: 1256222_._3_._peg_._1922 or 1256222_._3_._peg_._1922

18. 5,10-Methylenetetrahydrofolate:glycine hydroxymethyltransferase, EC 2.1.2.1
   H2O + Glycine + 5-10-Methylenetetrahydrofolate <-> L-Serine + Tetrahydrofolate  (cytosol)
   Genes: 1256222_._3_._peg_._1905

19. L-serine hydro-lyase [adding 1-C-(indol-3-yl)glycerol 3-phosphate; L-tryptophan and glyceraldehyde-3-phosphate-forming], EC 4.2.1.20
   L-Serine + Indoleglycerol phosphate -> H2O + L-Tryptophan + Glyceraldehyde3-phosphate  (cytosol)
   Genes: 1256222_._3_._peg_._559 and 1256222_._3_._peg_._560

20. S-aminomethyldihydrolipoylprotein:(6S)-tetrahydrofolate aminomethyltransferase (ammonia-forming), EC 2.1.2.10
   Tetrahydrofolate + S-Aminomethyldihydrolipoylprotein -> NH3 + 5-10-Methylenetetrahydrofolate + Dihydrolipolprotein  (cytosol)
   Genes: 1256222_._3_._peg_._1922 or 1256222_._3_._peg_._1367

Subsystem: Glycine, serine and threonine metabolism